One subsystem of P3_A9 (Mvgnu/glyclact), a genome-scale metabolic model of an organism or community that the file does not name: 62 reactions and 1 gene.
The model file names no subsystems; reactions are grouped by the subsystem or pathway that their identifiers have in BiGG, VMH, KEGG or MetaCyc, so a group may be only a fragment of its pathway.

1. 1,3-propanediol transporter via diffusion (extracellular to periplasm)
   1,3-Propanediol [extracellular space] <-> 1,3-Propanediol [periplasm]
   MetaNetX MNXR94692

2. 1,4-alpha-D-glucan transport via diffusion (extracellular to periplasm) irreversible, EC 2.4.1.161
   1,4-alpha-D-glucan [extracellular space] -> 1,4-alpha-D-glucan [periplasm]
   MetaNetX MNXR94694

3. 2 5 diketo D gluconate transport via diffusion  extracellular to periplasm
   2,5-diketo-D-gluconate [extracellular space] <-> 2,5-diketo-D-gluconate [periplasm]

4. 2-oxobutanoate transport via diffusion (extracellular to periplasm)
   2-Oxobutanoate [extracellular space] <-> 2-Oxobutanoate [periplasm]
   Genes: IEIDKBMP_06211
   MetaNetX MNXR94814

5. 3-methylbutanoic acid transport via diffusion (extracellular to periplasm)
   3-Methylbutanoic acid [extracellular space] <-> 3-Methylbutanoic acid [periplasm]
   Genes: IEIDKBMP_06211
   MetaNetX MNXR94918

6. 4-hydroxybenzaldehyde transport via diffusion (extracellular to periplasm)
   4-Hydroxybenzaldehyde [extracellular space] <-> 4-Hydroxybenzaldehyde [periplasm]
   Genes: IEIDKBMP_06211
   MetaNetX MNXR95006

7. 4-Hydroxybenzoate transport (extracellular)
   4-Hydroxybenzoate [extracellular space] <-> 4-Hydroxybenzoate [periplasm]
   Genes: IEIDKBMP_06211
   MetaNetX MNXR95013

8. 4 Oxopentanoate transport via diffusion
   4 Oxopentanoate [extracellular space] <-> 4 Oxopentanoate [periplasm]

9. N-acetylneuraminate transport via diffusion (extracellular to periplasm)
   N-Acetylneuraminate [extracellular space] <-> N-Acetylneuraminate [periplasm]
   Rhea 28991, 28992; MetaNetX MNXR95292

10. Adenosine transport via diffusion (extracellular to periplasm)
   Adenosine [extracellular space] <-> Adenosine [periplasm]
   MetaNetX MNXR95460

11. L Alaninylhistidine transport via diffusion  extracellular to periplasm
   L alaninylhistidine [extracellular space] <-> L alaninylhistidine [periplasm]

12. L Alaninylleucine transport via diffusion  extracellular to periplasm
   L alaninylleucine [extracellular space] <-> L alaninylleucine [periplasm]

13. L Alaninylthreonine transport via diffusion  extracellular to periplasm
   L alaninylthreonine [extracellular space] <-> L alaninylthreonine [periplasm]

14. L Alaninyltryptophan transport via diffusion  extracellular to periplasm
   L alaninyltryptophan [extracellular space] <-> L alaninyltryptophan [periplasm]

15. Arsenate transporter (extracellular to periplasm)
   Arsenate [extracellular space] <-> Arsenate [periplasm]
   Genes: IEIDKBMP_06211
   MetaNetX MNXR96076

16. Beta alanyl L alanine transport via diffusion  extracellular to periplasm
   Beta alanylL alanine [extracellular space] <-> Beta alanylL alanine [periplasm]

17. Beta alanyl beta alanine transport via diffusion  extracellular to periplasm
   Beta alanyl beta alanine [extracellular space] <-> Beta alanyl beta alanine [periplasm]

18. Beta alanyl L glycine transport via diffusion  extracellular to periplasm
   Beta alanylL glycine [extracellular space] <-> Beta alanylL glycine [periplasm]

19. L Histidinylglycine transport via diffusion  extracellular to periplasm
   Beta alanylL leucine [extracellular space] <-> Beta alanylL leucine [periplasm]

20. Beta Alaninamide transport via diffusion  extracellular to periplasm
   Beta Alaninamide [extracellular space] <-> Beta Alaninamide [periplasm]

21. Butanol transport via diffusion (extracellular to periplasm)
   Butanol [extracellular space] <-> Butanol [periplasm]
   Genes: IEIDKBMP_06211
   MetaNetX MNXR96338

22. Benzyl alcohol transport via diffusion (extraorganism to periplasm)
   Benzyl alcohol [periplasm] <-> Benzyl alcohol [extracellular space]
   Genes: IEIDKBMP_06211
   MetaNetX MNXR96361

23. Benzaldehyde transport via diffusion (Extra-organism to periplasm)
   Benzaldehyde [periplasm] <-> Benzaldehyde [extracellular space]
   Genes: IEIDKBMP_06211
   MetaNetX MNXR96364

24. Benzoate transport via diffusion (extracellular to periplasm)
   Benzoate [extracellular space] <-> Benzoate [periplasm]
   Genes: IEIDKBMP_06211
   Rhea 32811, 32812; MetaNetX MNXR96370

25. L Carnosine transport via diffusion  extracellular to periplasm
   L-Carnosine [extracellular space] <-> L-Carnosine [periplasm]

26. Catechol transport via diffusion  extracellular to periplasm
   Catechol [extracellular space] <-> Catechol [periplasm]
   MetaNetX MNXR96459

27. Cellulose export system
   Cellulose (n=4 repeating units) [periplasm] -> Cellulose (n=4 repeating units) [extracellular space]

28. Co transport via diffusion (extracellular to periplasm)
   Carbon monoxide [extracellular space] <-> Carbon monoxide [periplasm]
   Genes: none (spontaneous)
   MetaNetX MNXR96863

29. Cromate transport via diffusion (extracellular to periplasm)
   Chromate [extracellular space] <-> Chromate [periplasm]
   Genes: IEIDKBMP_06211
   Rhea 32819, 32820; MetaNetX MNXR96914

30. D lysine transport via diffusion  extracellular to periplasm
   D-Lysine [extracellular space] <-> D-Lysine [periplasm]

31. Dimethyl sulfone transport via diffusion  extracellular to periplasm
   Dimethyl sulfone [extracellular space] <-> Dimethyl sulfone [periplasm]

32. FAD transport, outer membrane
   FAD [periplasm] <-> FAD [extracellular space]

33. Ferric-dicitrate transport via ton system (extracellular)
   Fe(III)dicitrate [extracellular space] + H+ [periplasm] -> Fe(III)dicitrate [periplasm] + H+ [cytosol]
   MetaNetX MNXR99509

34. Fe-enterobactin transport via ton system (extracellular)
   Fe-enterobactin [extracellular space] + H+ [periplasm] -> Fe-enterobactin [periplasm] + H+ [cytosol]
   MetaNetX MNXR99549

35. FMN transport, outer membrane
   FMN C17H19N4O9P [periplasm] <-> FMN C17H19N4O9P [extracellular space]

36. L Glycinylglutamine transport via diffusion  extracellular to periplasm
   L glycinylglutamine [extracellular space] <-> L glycinylglutamine [periplasm]

37. L Histidinylglycine transport via diffusion  extracellular to periplasm
   L glycinylglutamate [extracellular space] <-> L glycinylglutamate [periplasm]

38. L Glycinylglycine transport via diffusion  extracellular to periplasm
   Glycylglycine [extracellular space] <-> Glycylglycine [periplasm]

39. L Glycinylmethionine transport via diffusion  extracellular to periplasm
   L Glycinylmethionine [extracellular space] <-> L Glycinylmethionine [periplasm]

40. L GlyPhe transport via diffusion  extracellular to periplasm
   Glycylphenylalanine [extracellular space] <-> Glycylphenylalanine [periplasm]

41. L Glycinylserine transport via diffusion  extracellular to periplasm
   L glycinylserine [extracellular space] <-> L glycinylserine [periplasm]

42. Guanine transport via diffusion (extracellular to periplasm)
   Guanine [extracellular space] <-> Guanine [periplasm]
   Genes: IEIDKBMP_06211
   MetaNetX MNXR100465

43. Bicarbonate transport via diffusion (extracellular to periplasm)
   Bicarbonate [extracellular space] <-> Bicarbonate [periplasm]
   Rhea 28695, 28696; MetaNetX MNXR100484

44. L Histidinylglycine transport via diffusion  extracellular to periplasm
   L histidinylglycine [extracellular space] <-> L histidinylglycine [periplasm]

45. L Histidinylhistidine transport via diffusion  extracellular to periplasm
   L histidinylhistidine [extracellular space] <-> L histidinylhistidine [periplasm]

46. Isobutyrate transport via diffusion (extracellular to periplasm)
   Isobutyrate [extracellular space] <-> Isobutyrate [periplasm]
   Genes: IEIDKBMP_06211
   MetaNetX MNXR100778

47. Indole 3 acetate transport  exterior
   Indole 3 acetate [periplasm] <-> Indole 3 acetate [extracellular space]

48. L-cysteate transport via ABC system  (extracellular to periplasm)
   L-Cysteate [extracellular space] <-> L-Cysteate [periplasm]
   Genes: IEIDKBMP_06211
   MetaNetX MNXR101035

49. Leucylleucine transport via diffusion  extracellular to periplasm
   Leucylleucine [extracellular space] <-> Leucylleucine [periplasm]

50. Linoleic acid  n C182  transport periplasm
   Linoleic acid (all cis C18:2) n-6 [extracellular space] -> Linoleic acid (all cis C18:2) n-6 [periplasm]

51. MaltoseMaltotriose transport via diffusion (extracellular to periplasm) irreversible
   Maltose [extracellular space] -> Maltose [periplasm]
   Rhea 33171, 33172; MetaNetX MNXR101364

52. Oxalate:Formate antiporter (extracellular to periplasm)
   Oxalate [extracellular space] <-> Oxalate [periplasm]
   Genes: IEIDKBMP_06211
   MetaNetX MNXR102238

53. Pentasulfonate transport via diffusion  extracellular to periplasm
   Pentanesulfonate [extracellular space] <-> Pentanesulfonate [periplasm]
   MetaNetX MNXR102485

54. Diphosphate transporter  periplasm
   Diphosphate [extracellular space] <-> Diphosphate [periplasm]

55. Pentanoate transport via diffusion (extracellular to periplasm)
   Pentanoate [extracellular space] <-> Pentanoate [periplasm]
   Genes: IEIDKBMP_06211
   MetaNetX MNXR103320

56. P xylene  outer membrane porin transport
   P-methyltoluene [extracellular space] <-> P-methyltoluene [periplasm]
   MetaNetX MNXR103388

57. R 3 Hydroxy acid transport diffusion C40  extracellular to periplasm
   (R)-3-Hydroxybutanoate [periplasm] <-> (R)-3-Hydroxybutanoate [extracellular space]

58. Salmochelin S4 Fe III transport via ton system extracellular
   H+ [periplasm] + Salmochelin-S4-Fe-III [extracellular space] -> H+ [cytosol] + Salmochelin-S4-Fe-III [periplasm]
   MetaNetX MNXR104258

59. Trinitrotoluene transport via diffusion  extracellular to periplasm  irreversible
   2 4 6 Trinitrotoluene [extracellular space] -> 2 4 6 Trinitrotoluene [periplasm]

60. Toluene  outer membrane porin transport
   Toluene [extracellular space] <-> Toluene [periplasm]
   Genes: IEIDKBMP_06211
   MetaNetX MNXR104917

61. Vanillin transport via diffusion  extracellular to periplasm
   Vanillin [extracellular space] <-> Vanillin [periplasm]
   MetaNetX MNXR105193

62. Vanillate transport via diffusion  extracellular to periplasm
   Vanillate [extracellular space] <-> Vanillate [periplasm]
   MetaNetX MNXR105194

Subsystem: Transport, Outer Membrane